A KEGG organism pathway
Organism: Pseudomonas sp. VLB120 (Prokaryotes > Bacteria > other Gammaproteobacteria > Pseudomonas)
The steps and any description are KEGG's general ones. This genome's genes are matched to them by orthology.
Only part of this genome's gene assignments is listed here.

Reactions
* Trinitrotoluene => 4-Hydroxylamino-2,6-dinitrotoluene. Trinitrotoluene + 2 NADPH + 2 H+ <=> 4-Hydroxylamino-2,6-dinitrotoluene + 2 NADP+ + H2O (R08014, EC 1.-.-.-). Catalysed by nitroreductase / dihydropteridine reductase: PVLB_15030.
* Trinitrotoluene => 4-Hydroxylamino-2,6-dinitrotoluene. Trinitrotoluene + 2 NADH + 2 H+ <=> 4-Hydroxylamino-2,6-dinitrotoluene + 2 NAD+ + H2O (R08017, EC 1.-.-.-). Catalysed by nitroreductase / dihydropteridine reductase: PVLB_15030.
* Trinitrotoluene => 2-Hydroxylamino-4,6-dinitrotoluene. Trinitrotoluene + 2 NADH + 2 H+ <=> 2-Hydroxylamino-4,6-dinitrotoluene + 2 NAD+ + H2O (R08042, EC 1.-.-.-). Catalysed by nitroreductase / dihydropteridine reductase: PVLB_15030.

This pathway is Nitrotoluene degradation - Pseudomonas sp. VLB120.
KEGG pathway psv00633
Class: Metabolism > Xenobiotics biodegradation and metabolism
